Ubiquinone and other terpenoid-quinone biosynthesis in Listeria monocytogenes serotype 1/2b str. 10-0810
Subsystem of 1196163.3 (emmamglass/PATHGENN), a genome-scale metabolic model of Listeria monocytogenes serotype 1/2b str. 10-0810. It holds 22 reactions and 26 genes.
The model file names no subsystems; reactions are grouped by the subsystem or pathway that their identifiers have in BiGG, VMH, KEGG or MetaCyc, so a group may be only a fragment of its pathway.
Identifiers like rxy:Rxyl_1973 are KEGG genes, often of other species, which seem to stand in for this genome's matching genes.

reaction | equation | compartment | EC | gene rule | PMID
rxn15783_c: R08774 | 2-Polyprenyl-6-methoxy-1,4-benzoquinone + S-Adenosyl-L-methionine ⇌ 2-Polyprenyl-3-methyl-6-methoxy-1,4-benzoquinone + S-Adenosyl-homocysteine + H+ | cytosol | 2.1.1.201 | rxy:Rxyl_1973 or ppac:PAP_00210 or lmo:lmo1931 or rip:RIEPE_0542 | -
rxn06831_c: S-Adenosyl-L-Methione:Demethylmenaquinone Methyltransferase | 2dmmq7 + S-Adenosyl-L-methionine ⇌ mql7 + S-Adenosyl-homocysteine + H+ | cytosol | 2.1.1.163 | rxy:Rxyl_1973 or ppac:PAP_00210 or lmo:lmo1931 or rip:RIEPE_0542 | -
rxn16584_c: S-adenosyl-L-methione:demethylmenaquinol methyltransferase | Demethylmenaquinol + S-Adenosyl-L-methionine ⇌ Menaquinol + S-Adenosyl-homocysteine + H+ | cytosol | 2.1.1.163 | rxy:Rxyl_1973 or ppac:PAP_00210 or lmo:lmo1931 or rip:RIEPE_0542 | -
rxn32357_c: R05614 | 2-Octaprenyl-3-methyl-5-hydroxy-6-methoxy-1,4-benzoquinone + S-Adenosyl-L-methionine ⇌ Ubiquinone-8 + S-Adenosyl-homocysteine + 3 H+ | cytosol | 2.1.1.64 | caci:CLOAM1842 or span:AWL63_07680 | -
rxn03395_c: S-Adenosyl-L-Methionine:3-(All-Trans-Octaprenyl)Benzene-1,2-Diol 2-O-Methyltransferase | 2-Octaprenyl-6-hydroxyphenol + S-Adenosyl-L-methionine ⇌ 2-Octaprenyl-6-methoxyphenol + S-Adenosyl-homocysteine + H+ | cytosol | 2.1.1.222 | caci:CLOAM1842 or span:AWL63_07680 | -
rxn33220_c: S-Adenosyl-L-Methionine:3-Polyprenylcatechol 1-O-Methyltransferase; | 3-Polyprenylcatechol + S-Adenosyl-L-methionine ⇌ 2-Polyprenyl-6-methoxyphenol + S-Adenosyl-homocysteine + H+ | cytosol | 2.1.1.-, 2.1.1.222 | caci:CLOAM1842 or span:AWL63_07680 | -
rxn15785_c: R08781 | 2-Polyprenyl-3-methyl-5-hydroxy-6-methoxy-1,4-benzoquinone + S-Adenosyl-L-methionine ⇌ Q + S-Adenosyl-homocysteine | cytosol | 2.1.1.114, 2.1.1.64 | caci:CLOAM1842 or span:AWL63_07680 | -
rxn11156_c: Nadh:Menaquinone Oxidoreductase | NADH + H+ + mql7 ⇌ NAD + Menaquinol | cytosol | 1.6.5.2 | dgi:Desgi_2643 or lmot:LMOSLCC2540_0456 or lmf:LMOf2365_1816 or cpip:CJF12_05165 | -
rxn03397_c | 2-Octaprenyl-6-methoxy-1,4-benzoquinone + S-Adenosyl-L-methionine → 2-Octaprenyl-3-methyl-6-methoxy-1,4-benzoquinone + S-Adenosyl-homocysteine + H+ | cytosol | 2.1.1.201 | rxy:Rxyl_1973 or ppac:PAP_00210 or lmo:lmo1931 or rip:RIEPE_0542 | -
rxn37937_c: Tyrosine Transaminase | L-Tyrosine + 2-Oxoglutarate ⇌ p-hydroxyphenylpyruvate + L-Glutamate | cytosol | 2.6.1.1, 2.6.1.5, 2.6.1.57 | pfu:PF0522 or srd:SD10_01250 or lmf:LMOf2365_1926 or lmw:LMOSLCC2755_1985 or mdv:C5Q96_00430 | -
rxn00965_c: 4-Hydroxybenzoyl-CoA hydrolase | 4-Hydroxybenzoyl-CoA + H2O → 4-Hydroxybenzoate + CoA + H+ | cytosol | 3.1.2.23 | pbb:AKN87_06390 | -
rxn00966_c: chorismate pyruvate-lyase (4-hydroxybenzoate-forming) | Pyruvate + 4-Hydroxybenzoate → Chorismate | cytosol | 4.1.3.40 | - | -
rxn19940_c: Menf | Chorismate ⇌ Isochorismate | cytosol | 5.4.4.2, 5.4.99.6 | lmf:LMOf2365_1700 | -
rxn17648_c: Sephchc Synthase | 2-Oxoglutarate + H+ + Isochorismate → CO2 + 2-Succinyl-5-enolpyruvyl-6-hydroxy-3-cyclohexene-1-carboxylate | cytosol | 2.2.1.9 | lmc:Lm4b_01688 | -
rxn25492_c: 5-Enolpyruvoyl-6-Hydroxy-2-Succinylcyclohex-3-Ene-1-Carboxylate Pyruvate-Lyase [(1R,6R)-6-Hydroxy-2-Succinylcyclohexa-2,4-Diene-1-Carboxylate-Forming] | 2-Succinyl-5-enolpyruvyl-6-hydroxy-3-cyclohexene-1-carboxylate → Pyruvate + SHCHC | cytosol | 4.2.99.20 | lmc:Lm4b_01687 | -
rxn20471_c: (1R,6R)-6-hydroxy-2-succinylcyclohexa-2,4-diene-1-carboxylate hydrolyase (2-succinylbenzoate-forming) | SHCHC → H2O + Succinylbenzoate | cytosol | 4.2.1.113 | lmoz:LM1816_16970 | -
rxn02831_c: O-Succinylbenzoate:CoA ligase (AMP-forming) | Succinylbenzoate + ATP + CoA → Succinylbenzoyl-CoA + AMP + PPi + H+ | cytosol | 6.2.1.26 | lmog:BN389_17000 | -
rxn32673_c: Naphthoate Synthase | H+ + Succinylbenzoyl-CoA ⇌ H2O + 1,4-Dihydroxy-2-naphthoyl-CoA | cytosol | 4.1.3.36 | lmo:lmo1673 | -
rxn25494_c: 1,4-dihydroxy-2-naphthoyl-CoA hydrolase | 1,4-Dihydroxy-2-naphthoyl-CoA + H2O → CoA + H+ + 1-4-Dihydroxy-2-naphthoate | cytosol | 3.1.2.28 | jeo:JMA_25900 | -
rxn04673_c: rxn04673 | 1-4-Dihydroxy-2-naphthoate + Phytyl diphosphate → Demethylphylloquinone + CO2 + PPi + 2 H+ | cytosol | 2.5.1.- | cml:BN424_3470 or lmo:lmo1677 | -
rxn04674_c: rxn04674 | Demethylphylloquinone + S-Adenosyl-L-methionine → Vitamin K1 + S-Adenosyl-homocysteine + H+ | cytosol | 2.1.1.163 | rxy:Rxyl_1973 or ppac:PAP_00210 or lmo:lmo1931 or rip:RIEPE_0542 | -
rxn23797_c: R07501 | 2-Methyl-6-phytylquinol + S-Adenosyl-L-methionine → 2,3-Dimethyl-5-phytylquinol + S-Adenosyl-homocysteine + H+ | cytosol | 2.1.1.-, 2.1.1.295 | cyu:UCYN_02180 | -

Genes: lmog:BN389_17000, rxy:Rxyl_1973, ppac:PAP_00210, lmo:lmo1931, rip:RIEPE_0542, pfu:PF0522, srd:SD10_01250, lmf:LMOf2365_1926, lmw:LMOSLCC2755_1985, mdv:C5Q96_00430, cml:BN424_3470, lmo:lmo1677, lmf:LMOf2365_1700, lmoz:LM1816_16970, dgi:Desgi_2643, lmot:LMOSLCC2540_0456, lmf:LMOf2365_1816, cpip:CJF12_05165, pbb:AKN87_06390, cyu:UCYN_02180, caci:CLOAM1842, span:AWL63_07680, jeo:JMA_25900, lmc:Lm4b_01687, lmc:Lm4b_01688, lmo:lmo1673